One subsystem of AGORA2 Escherichia coli Jurua 20 10, a genome-scale metabolic model of Escherichia coli Jurua 20 10, version 2.01: 16 reactions and 18 genes.

reaction | equation | compartment | EC | gene rule | PMID
3,4-Dihydroxy-2-butanone-4-phosphate synthase | D-ribulose 5-phosphate(2-) → 3,4-dihydroxy-2-butanone 4-phosphate + Formate + proton | cytosol | 4.1.99.12 | 1116000.3.3457_6.peg | -
riboflavin synthase | 4-(1-D-Ribitylamino)-5-aminouracil + 3,4-dihydroxy-2-butanone 4-phosphate → 6,7-Dimethyl-8-(1-D-ribityl)lumazine + 2 Water + hydrogenphosphate | cytosol | 2.5.1.9 | 1116000.3.360_8.peg | -
riboflavin synthase | 2 6,7-Dimethyl-8-(1-D-ribityl)lumazine → 4-(1-D-Ribitylamino)-5-aminouracil + Riboflavin | cytosol | 2.5.1.9 | 1116000.3.1796_10.peg | -
CTP:riboflavin 5-phosphotransferase | CTP + Riboflavin ⇌ CDP + FMN + proton | cytosol | - | WP_001297158.1 | -
Acid Phosphatase (FMN) | FMN + Water → hydrogenphosphate + Riboflavin | cytosol | 3.1.3.2 | WP_000114234.1 | -
Riboflavin Kinase | ATP + Riboflavin → ADP + FMN + proton | cytosol | 2.7.1.26 | 1116000.3.4907_19_17.peg | -
FMN Adenylyltransferase | ATP + FMN + proton → Flavin adenine dinucleotide oxidized + Diphosphate | cytosol | 2.7.7.2 | 1116000.3.4907_19_17.peg | -
FMN reductase | FMN + proton + Nicotinamide adenine dinucleotide - reduced → Reduced FMN + Nicotinamide adenine dinucleotide | cytosol | 1.5.1.29 | WP_001028095.1 or ECJURUA2010_RS05165 | -
diaminohydroxyphosphoribosylaminopryrimidine deaminase (25drapp) | 2,5-Diamino-6-(ribosylamino)-4-(3H)-pyrimidinone 5-phosphate + Water + proton → 5-Amino-6-(5-phosphoribosylamino)uracil + Ammonium | cytosol | 3.5.4.26 | 1116000.3.359_2_5.peg | -
5-amino-6-(5-phosphoribosylamino)uracil reductase | 5-Amino-6-(5-phosphoribosylamino)uracil + proton + Nicotinamide adenine dinucleotide phosphate - reduced → 5-Amino-6-(5-phosphoribitylamino)uracil + Nicotinamide adenine dinucleotide phosphate | cytosol | 1.1.1.193 | 1116000.3.359_2_5.peg | -
pyrimidine phosphatase | 5-Amino-6-(5-phosphoribitylamino)uracil + Water → 4-(1-D-Ribitylamino)-5-aminouracil + hydrogenphosphate | cytosol | 3.1.3.- | - | -
Ferroxidase | 4 Fe2+ + 4 proton + O2 → 4 Fe3+ + 2 Water | cytosol | 1.16.3.1 | ECJURUA2010_RS04330 | -
GTP cyclohydrolase II | GTP + 3 Water → 2,5-Diamino-6-hydroxy-4-(5-phosphoribosylamino)-pyrimidine + Formate + 2 proton + Diphosphate | cytosol | 3.5.4.25 | 1116000.3.1391.peg | -
diaminohydroxyphosphoribosylaminopyrimidine deaminase | 2,5-Diamino-6-hydroxy-4-(5-phosphoribosylamino)-pyrimidine + Water + proton → 5-Amino-6-(5-phosphoribosylamino)uracil + Ammonium | cytosol | 3.5.4.26 | (ECJURUA2010_RS01870 and ECJURUA2010_RS01870) or (ECJURUA2010_RS15760 or WP_001295158.1) | -
GTP diphosphokinase | ATP + GTP → AMP + Guanosine 3-diphosphate 5-triphosphate + proton | cytosol | 2.7.6.5 | ECJURUA2010_RS15110 or ECJURUA2010_RS20820 | -
5-Nucleotidase (dTMP) | Water + NMN → hydrogenphosphate + N-Ribosylnicotinamide | cytosol | 3.1.3.35, 3.1.3.5, 3.1.3.89 | ECJURUA2010_RS02220 or ECJURUA2010_RS23020 | -

Genes: WP_000114234.1, 1116000.3.359_2_5.peg, 1116000.3.3457_6.peg, ECJURUA2010_RS01870, ECJURUA2010_RS15760, WP_001295158.1, ECJURUA2010_RS04330, 1116000.3.4907_19_17.peg, WP_001028095.1, ECJURUA2010_RS05165, 1116000.3.1391.peg, ECJURUA2010_RS15110, ECJURUA2010_RS20820, ECJURUA2010_RS02220, ECJURUA2010_RS23020, WP_001297158.1, 1116000.3.360_8.peg, 1116000.3.1796_10.peg

Subsystem: Vitamin B2 metabolism